One subsystem of KB1 (AGStecher/OMM12-Resource), a genome-scale metabolic model of Enterococcus faecalis: 18 reactions and 2 genes.

- Acyl-CoA + 2-Acyl-sn-glycerol 3-phosphate => H+ + CoA + 1,2-diacyl-sn-glycerol 3-phosphate in the cytosol. Acyl-CoA:2-acyl-sn-glycerol-3-phosphate O-acyltransferase (EC 2.3.1.51), no gene assigned.
- 1,2-Diacyl-sn-glycerol + Phospholipid <=> Triglyceride + Lysophospholipid in the cytosol. Phospholipid:1,2-diacyl-sn-glycerol O-acyltransferase (EC 2.3.1.158), encoded by QQR11725_1 or QQR12632_1.
- H+ + Dodecanoyl-ACP + 1-dodecanoyl-sn-glycerol 3-phosphate => ACP + 1,2-didodecanoyl-sn-glycerol 3-phosphate in the cytosol. 1-tetradecanoyl-sn-glycerol 3-phosphate O-acyltransferase (n-C12:0) (EC 2.3.1.51), no gene assigned.
- H+ + Myristoyl-ACP + 1-tetradecanoyl-sn-glycerol 3-phosphate <=> ACP + 1,2-ditetradecanoyl-sn-glycerol 3-phosphate in the cytosol. 1-tetradecanoyl-sn-glycerol 3-phosphate O-acyltransferase (n-C14:0) (EC 2.3.1.51), no gene assigned.
- Tetradecenoyl-ACP + 1-tetradec-7-enoyl-sn-glycerol 3-phosphate => ACP + 1,2-ditetradec-7-enoyl-sn-glycerol 3-phosphate in the cytosol. 1-tetradec-7-enoyl-sn-glycerol 3-phosphate O-acyltransferase (n-C14:1) (EC 2.3.1.51), no gene assigned.
- Palmitoyl-ACP + 1-hexadecanoyl-sn-glycerol 3-phosphate => ACP + 1,2-dihexadecanoyl-sn-glycerol 3-phosphate in the cytosol. 1-hexadecanoyl-sn-glycerol 3-phosphate O-acyltransferase (n-C16:0) (EC 2.3.1.51), no gene assigned.
- Hexadecenoyl-ACP + 1-hexadec-9-enoyl-sn-glycerol 3-phosphate => ACP + 1,2-dihexadec-9-enoyl-sn-glycerol 3-phosphate in the cytosol. 1-hexadec-7-enoyl-sn-glycerol 3-phosphate O-acyltransferase (n-C16:1) (EC 2.3.1.51), no gene assigned.
- H+ + Octadecanoyl-ACP + 1-octadecanoyl-sn-glycerol 3-phosphate => ACP + 1,2-dioctadecanoyl-sn-glycerol 3-phosphate in the cytosol. 1-octadecanoyl-sn-glycerol 3-phosphate O-acyltransferase (n-C18:0) (EC 2.3.1.51), no gene assigned.
- Octadecenoyl-ACP + 1-octadec-11-enoyl-sn-glycerol 3-phosphate => ACP + 1,2-dioctadec-11-enoyl-sn-glycerol 3-phosphate in the cytosol. 1-octadec-7-enoyl-sn-glycerol 3-phosphate O-acyltransferase (n-C18:1) (EC 2.3.1.51), no gene assigned.
- Palmitoyl-CoA + 1-hexadecanoyl-sn-glycerol 3-phosphate => CoA + 1,2-dihexadecanoyl-sn-glycerol 3-phosphate in the cytosol. palmitoyl-1-acylglycerol-3-phosphate O-acyltransferase (EC 2.3.1.51), no gene assigned.
- H+ + Myristoyl-CoA + 1-tetradecanoyl-sn-glycerol 3-phosphate => CoA + 1,2-ditetradecanoyl-sn-glycerol 3-phosphate in the cytosol. myristoyl-1-acylglycerol-3-phosphate O-acyltransferase (EC 2.3.1.51), no gene assigned.
- H+ + 1-octadecanoyl-sn-glycerol 3-phosphate + strcoa => CoA + 1,2-dioctadecanoyl-sn-glycerol 3-phosphate in the cytosol. stearoyl-1-acylglycerol-3-phosphate O-acyltransferase (EC 2.3.1.51), no gene assigned.
- fa11coa + 1-isoheptadecanoyl-sn-glycerol 3-phosphate => H+ + CoA + 1,2-diisoheptadecanoyl-sn-glycerol 3-phosphate in the cytosol. isoheptadecanoyl-1-acylglycerol-3-phosphate O-acyltransferase (EC 2.3.1.51), no gene assigned.
- fa12coa + 1-anteisoheptadecanoyl-sn-glycerol 3-phosphate => H+ + CoA + 1,2-dianteisoheptadecanoyl-sn-glycerol 3-phosphate in the cytosol. anteisoheptadecanoyl-1-acylglycerol-3-phosphate O-acyltransferase (EC 2.3.1.51), no gene assigned.
- fa1coa + 1-isotetradecanoyl-sn-glycerol 3-phosphate => H+ + CoA + 1,2-diisotetradecanoyl-sn-glycerol 3-phosphate in the cytosol. isotetradecanoyl-1-acylglycerol-3-phosphate O-acyltransferase (EC 2.3.1.51), no gene assigned.
- fa3coa + 1-isopentadecanoyl-sn-glycerol 3-phosphate => H+ + CoA + 1,2-diisopentadecanoyl-sn-glycerol 3-phosphate in the cytosol. isopentadecanoyl-1-acylglycerol-3-phosphate O-acyltransferase (EC 2.3.1.51), no gene assigned.
- fa4coa + 1-anteisopentadecanoyl-sn-glycerol 3-phosphate => H+ + CoA + 1,2-dianteisopentadecanoyl-sn-glycerol 3-phosphate in the cytosol. anteisopentadecanoyl-1-acylglycerol-3-phosphate O-acyltransferase (EC 2.3.1.51), no gene assigned.
- fa6coa + 1-isohexadecanoyl-sn-glycerol 3-phosphate => H+ + CoA + 1,2-diisohexadecanoyl-sn-glycerol 3-phosphate in the cytosol. isohexadecanoyl-1-acylglycerol-3-phosphate O-acyltransferase (EC 2.3.1.51), no gene assigned.

Genes: QQR11725_1, QQR12632_1

Subsystem: diacylglycerol and triacylglycerol biosynthesis